Methionine and cysteine metabolism in Fusobacterium sp. 4_8
Subsystem of AGORA 1.03 Fusobacterium sp. 4_8, a genome-scale metabolic model of Fusobacterium sp. 4_8. It holds 10 reactions and 8 genes.

- Acetyl-CoA + L-serine -> O-Acetyl-L-serine + Coenzyme A in the cytosol. Serine acetyltransferase (EC 2.3.1.30), no gene assigned.
- O-Acetyl-L-serine + Hydrogen sulfide -> acetate + L-cysteine + proton in the cytosol. cysteine synthase (EC 2.5.1.47, 2.5.1.65), encoded by 469607.5.peg.1372 or 469607.5.peg.1375 or 469607.5.peg.819.
- O-Acetyl-L-serine + Reduced thioredoxin + thiosulfate(2-) <-> acetate + L-cysteine + proton + Sulfite + Oxidized thioredoxin in the cytosol. cysteine synthase (Thiosulfate), encoded by 469607.5.peg.1372 or 469607.5.peg.1375 or 469607.5.peg.819.
- L-cysteine + Water -> Hydrogen sulfide + Ammonium + pyruvate in the cytosol. Cysteine Desulfhydrase (EC 4.4.1.1, 4.4.1.28, 4.4.1.8), no gene assigned.
- L-serine -> Ammonium + pyruvate in the cytosol. L-Serine Ammonia-Lyase Ec:4.3.1.17, encoded by 469607.5.peg.1329.
- S-Adenosyl-L-homocysteine + Water <-> Adenine + S-Ribosyl-L-homocysteine in the cytosol. S-adenosylhomocysteine nucleosidase reversible (EC 3.2.2.9), encoded by 469607.5.peg.997 and 469607.5.peg.997.
- S-Ribosyl-L-homocysteine -> 4,5-dihydroxy-2,3-pentanedione + L-homocysteine in the cytosol. S-ribosylhomocysteine cleavage enzyme (EC 4.4.1.21), encoded by 469607.5.peg.1195.
- S-Adenosyl-L-methionine + L-homocysteine -> S-Adenosyl-L-homocysteine + proton + L-methionine in the cytosol. homocysteine S-methyltransferase (EC 2.1.1, 2.1.1.10), no gene assigned.
- ATP + Water + L-methionine -> S-Adenosyl-L-methionine + hydrogenphosphate + Diphosphate in the cytosol. Methionine Adenosyltransferase (EC 2.5.1.6), encoded by 469607.5.peg.596.
- 5-Methyltetrahydrofolate + L-homocysteine -> proton + L-methionine + 5,6,7,8-Tetrahydrofolate in the cytosol. Methionine Synthase (EC 2.1.1.13), encoded by 469607.5.peg.439.